Streptomycin biosynthesis in Anaplasma marginale str. Florida
Subsystem of KBase model GCF_000020305.1, a genome-scale metabolic model of Anaplasma marginale str. Florida. It holds 5 reactions and 1 gene.
The model file names no subsystems; reactions are grouped by the subsystem or pathway that their identifiers have in BiGG, VMH, KEGG or MetaCyc, so a group may be only a fragment of its pathway.

reaction | equation | compartment | EC | gene rule | PMID
rxn00883_c0: 1D-myo-Inositol 3-phosphate phosphohydrolase | H2O + Inositol 3-phosphate → Phosphate + L-Inositol | cytosol | 3.1.3.25 | AMF_RS06805 | -
rxn01675_c0: dTTP:alpha-D-glucose-1-phosphate thymidylyltransferase | Glucose-1-phosphate + TTP → PPi + dTDPglucose | cytosol | 2.7.7.24 | - | -
rxn01997_c0: dTDPglucose 4,6-hydro-lyase | dTDPglucose → H2O + dTDP-4-oxo-6-deoxy-D-glucose | cytosol | 4.2.1.46 | - | -
rxn02000_c0: dTDP-4-dehydro-6-deoxy-D-glucose 3,5-epimerase | dTDP-4-oxo-6-deoxy-D-glucose → dTDP-4-oxo-L-rhamnose | cytosol | 5.1.3.13 | - | -
rxn02003_c0: dTDP-6-deoxy-L-mannose:NADP+ 4-oxidoreductase | NADPH + H+ + dTDP-4-oxo-L-rhamnose → NADP + dTDP-rhamnose | cytosol | 1.1.1.133 | - | -